One subsystem of Path2Models BMID000000141920, a genome-scale metabolic model of Salmonella typhimurium (strain 14028s / SGSC 2262): 4 reactions and 2 genes.
The model assigns no subsystems; reactions are grouped by the KEGG pathway of their KEGG reaction, so a group may be only a fragment of its pathway. Arrows are two-way because the pipeline did not curate directions.

reaction | equation | compartment | EC | gene rule | PMID
Donor:hydrogen-peroxide oxidoreductase | 4-hydroxycinnamyl alcohol ⇌ p-hydroxyphenyl lignin | intracellular | 1.11.1.21, 1.11.1.7 | STM14_4936 | -
Donor:hydrogen-peroxide oxidoreductase | coniferol ⇌ guaiacyl lignin | intracellular | 1.11.1.21, 1.11.1.7 | STM14_4936 | -
Donor:hydrogen-peroxide oxidoreductase | sinapyl alcohol ⇌ syringal lignin | intracellular | 1.11.1.21, 1.11.1.7 | STM14_4936 | -
beta-D-Glucosyl-2-coumarinate glucohydrolase | H2O + cis-beta-D-glucosyl-2-hydroxycinnamate ⇌ cis-2-coumarate + D-glucopyranose | intracellular | 3.2.1.21 | STM14_2670 | -

Subsystem: Phenylpropanoid biosynthesis